Cardiolipin Biosynthesis CL(8:0/12:0/18:0/a-21:0) (SMP0668144)

Organism: Rattus norvegicus
Category: Metabolite Pathway / Metabolic
Propagated by homology from SMP0227151

Summary
Cardiolipin (CL) is an important component of the inner mitochondrial membrane where it constitutes about 20% of the total lipid composition. It is essential for the optimal function of numerous enzymes that are involved in mitochondrial energy metabolism (Wikipedia). Cardiolipin biosynthesis occurs mainly in the mitochondria, but there also exists an alternative synthesis route for CDP-diacylglycerol that takes place in the endoplasmic reticulum. This second route may supplement this pathway. All membrane-localized enzymes are coloured dark green in the image. First, dihydroxyacetone phosphate (or glycerone phosphate) from glycolysis is used by the cytosolic enzyme glycerol-3-phosphate dehydrogenase [NAD(+)] to synthesize sn-glycerol 3-phosphate. Second, the mitochondrial outer membrane enzyme glycerol-3-phosphate acyltransferase esterifies an acyl-group to the sn-1 position of sn-glycerol 3-phosphate to form 1-acyl-sn-glycerol 3-phosphate (lysophosphatidic acid or LPA). Third, the enzyme 1-acyl-sn-glycerol-3-phosphate acyltransferase converts LPA into phosphatidic acid (PA or 1,2-diacyl-sn-glycerol 3-phosphate) by esterifying an acyl-group to the sn-2 position of the glycerol backbone. PA is then transferred to the inner mitochondrial membrane to continue cardiolipin synthesis. Fourth, magnesium-dependent phosphatidate cytidylyltransferase catalyzes the conversion of PA into CDP-diacylglycerol. Fifth, CDP-diacylglycerol--glycerol-3-phosphate 3-phosphatidyltransferase synthesizes phosphatidylglycerophosphate (PGP). Sixth, phosphatidylglycerophosphatase and protein-tyrosine phosphatase dephosphorylates PGP to form phosphatidylglycerol (PG). Last, cardiolipin synthase catalyzes the synthesis of cardiolipin by transferring a phosphatidyl group from a second CDP-diacylglycerol to PG. It requires a divalent metal cation cofactor.

References
PMID 15057822, PMID 22673903, PMID 15489334, PMID 15632090